One subsystem of AGORA2 Streptococcus mutans M230, a genome-scale metabolic model of Streptococcus mutans M230, version 2.01: 7 reactions and 12 genes.

1. D-Glutamate hydro-lyase (cyclizing)
   D-Glutamate ⇌ 5-Oxo-D-proline + H2O  (cytosol)
   Genes: SMU108_RS07540 or WP_002261940.1

2. glutamate racemase, EC 5.1.1.3
   D-Glutamate ⇌ L-glutamate  (cytosol)
   Genes: 857100.3.1350.peg

3. L-Alanine Transaminase, EC 2.6.1.2
   2-Oxoglutarate + L-alanine ⇌ L-glutamate + Pyruvate  (cytosol)
   Genes: 857100.3.1457.peg

4. ATP:L-glutamate 1-phosphotransferase
   ATP + L-glutamate + H+ ⇌ ADP + L-Glutamyl 1-phosphate  (cytosol)
   Genes: SMU108_RS05210 or WP_002262488.1

5. Glutamine Synthetase, EC 6.3.1.2
   ATP + L-glutamate + Ammonium → ADP + L-glutamine + H+ + phosphate  (cytosol)
   Genes: 857100.3.817_18.peg

6. L-Glutamate:NADP+ oxidoreductase (transaminating), EC 1.4.1.13
   2 L-glutamate + NADP+ ⇌ 2-Oxoglutarate + L-glutamine + H+ + NADPH  (cytosol)
   Genes: (SMU108_RS08770 or SMU108_RS05235 or SMU108_RS05230) and unknown gene

7. glutamate synthase (NADH2), EC 1.4.1.13
   2-Oxoglutarate + L-glutamine + H+ + NADH → 2 L-glutamate + NAD+  (cytosol)
   Genes: 857100.3.815_2.peg or 857100.3.816_1.peg

Subsystem: Glutamate metabolism